Riboflavin metabolism in Listeria monocytogenes EGD
Subsystem of Listeria monocytogenes EGD-e (ModelSEED/ProjectNotebooks), a genome-scale metabolic model of Listeria monocytogenes EGD. It holds 9 reactions and 3 genes.
The model file names no subsystems; reactions are grouped by the subsystem or pathway that their identifiers have in BiGG, VMH, KEGG or MetaCyc, so a group may be only a fragment of its pathway.

- 3 H2O + GTP => PPi + H+ + Formate + 2,5-Diamino-6-(5'-phosphoribosylamino)-4-pyrimidineone in the cytosol. GTP 7,8-8,9-dihydrolase (pyrophosphate-forming) (EC 3.5.4.25), encoded by GAP.
- H+ + H2O + 2,5-Diamino-6-(5'-phosphoribosylamino)-4-pyrimidineone => 5-Amino-6--5-phosphoribosylaminouracil + NH3 in the cytosol. 2,5-Diamino-6-hydroxy-4-(5-phosphoribosylamino)-pyrimidine (EC 3.5.4.26), encoded by GAP.
- 5-Amino-6--5-phosphoribitylaminouracil + NADP <=> 5-Amino-6--5-phosphoribosylaminouracil + NADPH + H+ in the cytosol. 5-amino-6-(5-phosphoribitylamino)uracil:NADP+ 1'-oxidoreductase (EC 1.1.1.193), encoded by GAP.
- 5-Amino-6--5-phosphoribitylaminouracil + H2O => 4--1-D-Ribitylamino-5-aminouracil + H+ + Phosphate in the cytosol. pyrimidine phosphatase (EC 3.1.3.-, 3.1.3.104), encoded by GAP.
- 4--1-D-Ribitylamino-5-aminouracil + 3-4-dihydroxy-2-butanone4-phosphate <=> 6-7-Dimethyl-8--1-D-ribityllumazine + H+ + 2 H2O + Phosphate in the cytosol. 6,7-Dimethyl-8-(1-D-ribityl)lumazine:6,7-dimethyl-8-(1-D-ribityl) (EC 2.5.1.78), encoded by GAP.
- 2 6-7-Dimethyl-8--1-D-ribityllumazine => Riboflavin + 4--1-D-Ribitylamino-5-aminouracil in the cytosol. 6,7-Dimethyl-8-(1-D-ribityl)lumazine:6,7-dimethyl-8-(1-D-ribityl) (EC 2.5.1.9), encoded by GAP.
- Riboflavin + ATP <=> FMN + ADP in the cytosol. ATP:riboflavin 5'-phosphotransferase (EC 2.7.1.26), encoded by peg_1321 or peg_722.
- FMN + ATP => PPi + FAD in the cytosol. ATP:FMN adenylyltransferase (EC 2.7.7.2), encoded by peg_1321 or peg_722.
- D-Ribulose5-phosphate => H+ + Formate + 3-4-dihydroxy-2-butanone4-phosphate in the cytosol. 3,4-Dihydroxy-2-butanone 4-phosphate synthase (EC 4.1.99.12), encoded by GAP.

Genes: GAP, peg_1321, peg_722